AGORA2 Escherichia coli ATCC 700728, a genome-scale metabolic model of Escherichia coli ATCC 700728: subsystems with one or two reactions

Polycyclic aromatic hydrocarbon degradation
- 1-Hydroxy-2-naphthoate + 2 proton + Nicotinamide adenine dinucleotide - reduced + O2 -> 1,2-Naphthalenediol + Carbon dioxide + Water + Nicotinamide adenine dinucleotide in the cytosol. Salicylate hydroxylase (EC 1.14.13.1), encoded by WP_000170147.1.
- proton + Nicotinamide adenine dinucleotide - reduced + O2 + Salicylic acid, o-Hydroxybenzoic acid -> Catechol + Carbon dioxide + Water + Nicotinamide adenine dinucleotide in the cytosol. salicylate,NADH:oxygen oxidoreductase (1-hydroxylating, decarboxylating) (EC 1.14.13.1), encoded by WP_000170147.1.

Zeatin biosynthesis
- ATP + Dimethylallyl diphosphate + proton <-> Isopentenyladenosine-5-triphosphate + Diphosphate in the cytosol. 2-Isopentenyl-diphosphate:ATP delta2-isopentenyltransferase, encoded by WP_000764731.1 or BC33_RS06225.
- ADP + Dimethylallyl diphosphate + proton <-> Isopnetenyladenosine-5-diphosphate + Diphosphate in the cytosol. 2-Isopentenyl-diphosphate:ADP delta2-isopentenyltransferase, encoded by WP_000764731.1 or BC33_RS06225.

Toluene degradation
- (Hydroxymethylphenyl)succinyl-CoA + Nicotinamide adenine dinucleotide <-> Benzoylsuccinyl-CoA + proton + Nicotinamide adenine dinucleotide - reduced in the cytosol. (3S)-3-Hydroxyacyl-CoA:NAD+ oxidoreductase, encoded by BC33_RS10240 or BC33_RS03030.
- 4-Methylmuconolactone <-> 3-Methylmuconolactone in the cytosol. 4-Carboxymethyl-4-methylbut-2-en-1,4-olide methylmutase, encoded by WP_001295318.1.

Carbon fixation pathways in prokaryotes
- 3-hydroxypropanoyl-CoA(4-) <-> Water + acryloyl-CoA(4-) in the cytosol. 3-Hydroxypropionyl-CoA hydro-lyase, encoded by (BC33_RS10240 or BC33_RS03030) or (BC33_RS12965 or WP_001069467.1).

Glycine, serine and threonine metabolism
- 2-Aminobut-2-enoate + Water <-> 2-Oxobutanoate + Ammonium in the cytosol. 2-Aminobut-2-enoate aminohydrolase (spontaneous), encoded by BC33_RS12630.

Atrazine degradation
- Biuret + Water <-> Allophanate + Ammonium in the cytosol. biuret amidohydrolase, encoded by WP_000114984.1 or BC33_RS02830.
- Biuret + Water + proton <-> Carbon dioxide + Ammonium + Urea in the cytosol. Biuret amidohydrolase, encoded by WP_000114984.1 or BC33_RS02830.

Transport, extracellular
- Benzamide [extracellular space] <-> Benzamide [periplasm]. Benzamide diffusion extracellular to periplasm, no gene assigned.

C5-branched dibasic acid metabolism
- (3S)-Citryl-CoA <-> Acetyl-CoA + proton + Oxaloacetate in the cytosol. (3S)-citryl-CoA oxaloacetate-lyase (acetyl-CoA-forming), encoded by BC33_RS17985 or WP_000478717.1.

Oxidative phosphorylation
- 2 Ferrocytochrome C + Hydrogen peroxide + 2 proton -> 2 Ferricytochrome c + 2 Water in the cytosol. Cytochrome c peroxidase (EC 1.11.1.5), encoded by WP_000784815.1.
- Water + Diphosphate -> proton + 2 hydrogenphosphate in the cytosol. Inorganic Diphosphatase (EC 3.6.1.1), encoded by BC33_RS00855 or WP_001691111.1.

Steroid metabolism
- 25(S)-trihydroxycoprostanoyl-CoA + Nicotinamide adenine dinucleotide <-> 3a,7a-Dihydroxy-5b-24-oxocholestanoyl-CoA + proton + Nicotinamide adenine dinucleotide - reduced in the cytosol. 3alpha,7alpha,24-trihydroxy-5beta-cholestanoyl-CoA oxidoreductase (NAD), encoded by BC33_RS03030 or BC33_RS10240.
- 11-deoxycorticosterone <-> 20-Hydroxy-3-oxopregn-4-en-21-al in the cytosol. 11-Deoxycorticosterone ketol-isomerase, encoded by BC33_RS08175 or WP_001033898.1.

Biosynthesis of siderophore group nonribosomal peptides
- Water + Isochorismate -> 2,3-Dihydro-2,3-dihydroxybenzoate + Pyruvate in the cytosol. isochorismatase (EC 3.3.2.1), encoded by BC33_RS19815 or WP_000891621.1.
- 2,3-Dihydro-2,3-dihydroxybenzoate + Nicotinamide adenine dinucleotide <-> 2,3-Dihydroxybenzoate + proton + Nicotinamide adenine dinucleotide - reduced in the cytosol. 2,3-dihydro-2,3-dihydroxybenzoate dehydrogenase (EC 1.3.1.28), encoded by BC33_RS19810.

Polyketide sugar unit biosynthesis
- CDP-4-dehydro-3-6-dideoxy-D-glucose + Water + Nicotinamide adenine dinucleotide <-> CDP-4-dehydro-6-deoxy-D-glucose + proton + Nicotinamide adenine dinucleotide - reduced in the cytosol. CDP-4-dehydro-3,6-dideoxy-D-glucose:NAD+ 3-oxydoreductase, encoded by WP_000667043.1 or WP_000643340.1.
- CDP-4-dehydro-3-6-dideoxy-D-glucose + Water + Nicotinamide adenine dinucleotide phosphate <-> CDP-4-dehydro-6-deoxy-D-glucose + proton + Nicotinamide adenine dinucleotide phosphate - reduced in the cytosol. CDP-4-dehydro-3,6-dideoxy-D-glucose:NADP+ 3-oxydoreductase, encoded by WP_000643340.1 or WP_000667043.1.

Nicotine degradation
- 2,3-Dimethylmalate <-> Propionate + Pyruvate in the cytosol. 2,3-Dimethylmalate pyruvate-lyase, encoded by WP_000640002.1.

Diterpenoid biosynthesis
- 2-Oxoglutarate + Gibberellin A9 + O2 <-> Carbon dioxide + Gibberellin A4 + Succinate in the cytosol. (Gibberellin-9),2-oxoglutarate:oxygen oxidoreductase (3beta-hydroxylating), encoded by WP_001690695.1.
- 2-Oxoglutarate + Gibberellin 20 + O2 -> Carbon dioxide + Gibberellin 1 + Succinate in the cytosol. (Gibberellin-20),2-oxoglutarate:oxygen oxidoreductase (3beta-hydroxylating), encoded by WP_001690695.1.

Heparan sulfate degradation
- Water + Lactulose -> D-Fructose + D-Galactose in the cytosol. B-galactosidase (Lactulose), encoded by 1051353.3.3651_12.peg or 1051353.3.469_12.peg.

tRNA Charging
- L-Glutamyl-tRNA(Glu) + proton + Nicotinamide adenine dinucleotide phosphate - reduced -> L-Glutamate 1-semialdehyde + Nicotinamide adenine dinucleotide phosphate + tRNA (Glu) in the cytosol. glutamyl-tRNA reductase (EC 1.2.1.70), encoded by WP_001299679.1 or BC33_RS15985.
- ATP + L-glutamate + tRNA (Glu) -> AMP + L-Glutamyl-tRNA(Glu) + Diphosphate in the cytosol. Glutamyl-tRNA synthetase (EC 6.1.1.17), encoded by BC33_RS00070.

Glycosphingolipid metabolism
- gibberellin A1(1-) + Water -> GA2 + D-Galactose in the cytosol. Beta-Galactosidase (EC 3.2.1.23), encoded by BC33_RS20980 or WP_000177948.1.

Arachidonic acid metabolism
- 5(S)-HPETE(1-) + 2 Reduced glutathione -> 5(S)-HETE + Oxidized glutathione + Water in the cytosol. Glutathione Peroxidase (EC 1.11.1.9), encoded by BC33_RS13680 or WP_001154193.1.

Bile acid synthesis
- 3a,7a-Dihydroxy-5b-24-oxocholestanoyl-CoA + Coenzyme A -> chenodeoxycholoyl coenzyme a + Propanoyl-CoA in the cytosol. Propanoyl Coenzyme A C-Acyltransferase cytosolic, encoded by WP_001301800.1 or BC33_RS20990.
- Nicotinamide adenine dinucleotide + 5beta-cholestane-3alpha,7alpha,26-triol <-> proton + Nicotinamide adenine dinucleotide - reduced + 3alpha,7alpha-dihydroxy-5beta-cholestan-26-al in the cytosol. Alcohol Dehydrogenase Bile Acid Biosynthesis, encoded by BC33_RS04420 or BC33_RS00690 or BC33_RS21065 or BC33_RS15850 or BC33_RS14735.

Histone phosphorylation
- Protein serine <-> [Protein]-D-serine in the cytosol. [Protein]-L-serine epimerase, encoded by BC33_RS0125765 or WP_000201819.1.
- ATP + Protein histidine -> ADP + proton + Protein N-pros-phosphohistidine in the cytosol. ATP:protein-L-histidine N(pi)-phosphotransferase, encoded by BC33_RS10455 or WP_000095707.1 or BC33_RS06535.

Limonene and pinene degradation
- cis-2-Methyl-5-isopropylhexa-2,5-dienal + Water + Nicotinamide adenine dinucleotide <-> cis-2-Methyl-5-isopropylhexa-2,5-dienoic acid + 2 proton + Nicotinamide adenine dinucleotide - reduced in the cytosol. cis-2-Methyl-5-isopropylhexa-2,5-dienal dehydrogenase, encoded by BC33_RS05350 or WP_000799956.1.
- Water + Nicotinamide adenine dinucleotide + trans-2-Methyl-5-isopropylhexa-2,5-dienal <-> 2 proton + Nicotinamide adenine dinucleotide - reduced + trans-2-Methyl-5-isopropylhexa-2,5-dienoic acid in the cytosol. trans-2-Methyl-5-isopropylhexa-2,5-dienal dehydrogenase, encoded by WP_000799956.1 or BC33_RS05350.

D-Arginine and D-ornithine metabolism
- Ornithine <-> D-ornithinium(1+) in the cytosol. Ornithine racemase, encoded by BC33_RS03030 or BC33_RS10240.

Cyanoamino acid metabolism
- (Z)-Phenylacetaldehyde oxime <-> Benzyl cyanide + Water in the cytosol. (Z)-phenylacetaldehyde-oxime hydro-lyase, encoded by BC33_RS16060 or BC33_RS01725.

CoA catabolism
- Water + pantetheine -> cysteaminium + (R)-Pantothenate in the cytosol. (R)-Pantetheine Amidohydrolase (EC 3.5.1.92), encoded by BC33_RS13520 or WP_000368529.1.
- N-[(R)-pantothenoyl]-L-cysteinate + ATP <-> N-((R)-4-Phosphopantothenoyl)-L-cysteine + ADP + proton in the cytosol. ATP:Pantothenate 4-Phosphotransferase (EC 2.7.1.33), encoded by BC33_RS02170.

Lipoate metabolism
- ATP + Lipoate <-> lipoyl-AMP(1-) + Diphosphate in the cytosol. RE1944 (EC 2.3.1.65), encoded by BC33_RS22955.

Isoquinoline alkaloid biosynthesis
- 1,2-Dehydroreticulinium + Nicotinamide adenine dinucleotide phosphate - reduced <-> Nicotinamide adenine dinucleotide phosphate + (R)-Reticuline in the cytosol. (R)-reticuline:NADP+ oxidoreductase, encoded by BC33_RS04825 or WP_001143832.1.
- S-Adenosyl-L-methionine + Phospholipid olefinic fatty acid <-> S-Adenosyl-L-homocysteine + proton + Phospholipid methylene fatty acid in the cytosol. S-Adenosyl-L-methionine:unsaturated-phospholipid methyltransferase, encoded by BC33_RS03085.

Carbon fixation in photosynthetic organisms
- Water + Sedoheptulose 1,7-bisphosphate -> hydrogenphosphate + Sedoheptulose 7-phosphate in the cytosol. Sedoheptulose 1,7-bisphosphate 1-phosphohydrolase, encoded by BC33_RS12075.

Selenoamino acid metabolism
- Water + Se-Adenosylselenohomocysteine -> Adenosine + Selenohomocysteine in the cytosol. Se-Adenosylselenohomocysteine Hydrolase (EC 3.3.1.1), encoded by WP_000891621.1.
- ATP + Water + Selenide -> AMP + hydrogenphosphate + Selenophosphate in the cytosol. Selenophosphate Synthase (EC 2.7.9.3), encoded by BC33_RS13420 or (WP_001302096.1 or WP_000371930.1).